One subsystem of Methanospirillum_hungatei_JF-1 (thepanlab/ProStoichiometric), a genome-scale metabolic model of Methanospirillum hungatei: 17 reactions and 16 genes.
The model file names no subsystems; reactions are grouped by the subsystem or pathway that their identifiers have in BiGG, VMH, KEGG or MetaCyc, so a group may be only a fragment of its pathway.

- N2-Acetyl-L-ornithine + H2O -> Acetate + Ornithine in the cytosol. Acetylornithine deacetylase (EC 3.5.1.14, 3.5.1.16), encoded by WP_011448487.1.
- Carbamoyl phosphate + Ornithine <-> L-Citrulline + H+ + Phosphate in the cytosol. Ornithine carbamoyltransferase (EC 2.1.3.3), encoded by WP_011448140.1.
- L-Aspartate + ATP + L-Citrulline -> AMP + N(omega)-(L-Arginino)succinate + H+ + Diphosphate in the cytosol. Argininosuccinate synthase (EC 6.3.4.5), encoded by WP_011447190.1.
- N(omega)-(L-Arginino)succinate <-> L-Arginine + Fumarate in the cytosol. Argininosuccinate lyase (EC 4.3.2.1), encoded by WP_011447158.1.
- L-Arginine + H+ -> Agmatine + CO2 in the cytosol. Arginine decarboxylase (EC 4.1.1.19), encoded by WP_011447187.1.
- Ornithine <-> Ammonium + L-Proline in the cytosol. Ornithine cyclodeaminase (EC 4.3.1.12), encoded by WP_011448901.1.
- N2-Acetyl-L-ornithine + 2-Oxoglutarate <-> N-Acetyl-L-glutamate 5-semialdehyde + L-Glutamate in the cytosol. Acetylornithine transaminase (EC 2.6.1.11), encoded by WP_048067539.1.
- N-Acetyl-L-glutamate 5-semialdehyde + NADP+ + Phosphate <-> N-Acetyl-L-glutamyl 5-phosphate + H+ + NADPH in the cytosol. N-acetyl-g-glutamyl-phosphate reductase (EC 1.2.1.38), encoded by WP_048068155.1.
- Acetyl-CoA + L-Glutamate -> N-Acetyl-L-glutamate + CoA + H+ in the cytosol. N-acetylglutamate synthase (EC 2.3.1.1), encoded by WP_048068156.1.
- N-Acetyl-L-glutamate + ATP -> N-Acetyl-L-glutamyl 5-phosphate + ADP in the cytosol. Acetylglutamate kinase (EC 2.7.2.8), encoded by WP_011450157.1.
- S-Adenosyl-L-methionine + H+ -> S-Adenosylmethioninamine + CO2 in the cytosol. Adenosylmethionine decarboxylase (EC 4.1.1.50), no gene assigned.
- S-Adenosylmethioninamine + Putrescine -> 5-Methylthioadenosine + H+ + Spermidine in the cytosol. Spermidine synthase (EC 2.5.1.16), encoded by WP_011449829.1.
- 5-Methylthioadenosine + Phosphate -> 5-Methylthio-5-deoxy-D-ribose 1-phosphate + Adenine in the cytosol. 5  methylthioadenosine phosphorylase (EC 2.4.2.28), encoded by WP_011448078.1.
- 5-Methylthio-5-deoxy-D-ribose 1-phosphate <-> 5-Methylthio-5-deoxy-D-ribulose 1-phosphate in the cytosol. 5-methylthioribose-1-phosphate isomerase (EC 5.3.1.23), encoded by WP_048067764.1.
- 2 ATP + L-Glutamine + H2O + Bicarbonate -> 2 ADP + Carbamoyl phosphate + L-Glutamate + 2 H+ + Phosphate in the cytosol. Carbamoyl-phosphate synthase (glutamine-hydrolysing) (EC 6.3.5.5), encoded by WP_011447188.1 and WP_011447189.1.
- H2O + NAD+ + Succinic semialdehyde -> 2 H+ + NADH + Succinate in the cytosol. Succinate-semialdehyde dehydrogenase (NAD) (EC 1.2.1.16, 1.2.1.24), encoded by WP_011448768.1.
- H2O + NADP+ + Succinic semialdehyde -> 2 H+ + NADPH + Succinate in the cytosol. Succinate-semialdehyde dehydrogenase (NADP) (EC 1.2.1.16, 1.2.1.79), encoded by WP_011448768.1.

Subsystem: Arginine and proline metabolism